One subsystem of FNEF8-bin_7 (celawson87/reverseEcology), a genome-scale metabolic model of an organism or community that the file does not name: 9 reactions and 11 genes.
The model file names no subsystems; reactions are grouped by the subsystem or pathway that their identifiers have in BiGG, VMH, KEGG or MetaCyc, so a group may be only a fragment of its pathway.

1. (S)-malate:NAD+ oxidoreductase, EC 1.1.1.299, 1.1.1.37
   NAD + L-Malate <-> NADH + Oxaloacetate + H+  (cytosol)
   Genes: FNEF8-bin_7_CDS_3356 or FNEF8-bin_7_CDS_3356

2. acetyl CoA oxaloacetate C acetyltransferase thioester hydrolysing, EC 2.3.3.1, 2.3.3.16, 2.3.3.3
   H2O + Acetyl-CoA + Oxaloacetate -> CoA + H+ + Citrate  (cytosol)
   Genes: FNEF8-bin_7_CDS_2326 or (FNEF8-bin_7_CDS_3243 or FNEF8-bin_7_CDS_2662)

3. citrate hydro lyase cis aconitate forming, EC 4.2.1.3, 4.2.1.4
   Citrate <-> H2O + cis-Aconitate  (cytosol)
   Genes: FNEF8-bin_7_CDS_3262 or FNEF8-bin_7_CDS_2715 or FNEF8-bin_7_CDS_3430 or FNEF8-bin_7_CDS_3702

4. isocitrate hydro lyase cis aconitate forming, EC 4.2.1.3
   Isocitrate <-> H2O + cis-Aconitate  (cytosol)
   Genes: FNEF8-bin_7_CDS_3430 or FNEF8-bin_7_CDS_3702 or FNEF8-bin_7_CDS_3262 or FNEF8-bin_7_CDS_2715

5. S malate hydro lyase fumarate forming, EC 4.2.1.2
   L-Malate <-> H2O + Fumarate  (cytosol)
   Genes: FNEF8-bin_7_CDS_3573

6. Isocitrate:NADP+ oxidoreductase (decarboxylating), EC 1.1.1.42
   NADP + Isocitrate <-> NADPH + H+ + Oxalosuccinate  (cytosol)
   Genes: FNEF8-bin_7_CDS_3355

7. oxalosuccinate carboxy lyase 2 oxoglutarate forming, EC 1.1.1.42, 4.1.1.-
   H+ + Oxalosuccinate -> CO2 + 2-Oxoglutarate  (cytosol)
   Genes: FNEF8-bin_7_CDS_3355

8. 2-Oxoglutarate:Thiamin diphosphate 2-oxidoreductase(decarboxylating, EC 1.2.4.2
   2-Oxoglutarate + TPP + H+ -> CO2 + 3-Carboxy-1-hydroxypropyl-ThPP  (cytosol)
   Genes: FNEF8-bin_7_CDS_3540

9. 3-Carboxy-1-hydroxypropyl-ThPP:lipoamde, EC 1.2.4.2
   Lipoamide + 3-Carboxy-1-hydroxypropyl-ThPP <-> TPP + S-Succinyldihydrolipoamide  (cytosol)
   Genes: FNEF8-bin_7_CDS_3540

Genes: FNEF8-bin_7_CDS_3355, FNEF8-bin_7_CDS_3540, FNEF8-bin_7_CDS_3356, FNEF8-bin_7_CDS_3573, FNEF8-bin_7_CDS_3430, FNEF8-bin_7_CDS_3702, FNEF8-bin_7_CDS_3262, FNEF8-bin_7_CDS_2715, FNEF8-bin_7_CDS_2326, FNEF8-bin_7_CDS_3243, FNEF8-bin_7_CDS_2662

Subsystem: Citrate cycle (TCA cycle)